One subsystem of AGORA2 Escherichia coli KTE89, a genome-scale metabolic model of Escherichia coli KTE89, version 2.01: 4 reactions and 7 genes.

1. 4 hydroxybenzoate carboxy lyase phenol forming
   4-hydroxybenzoate + H+ <-> CO2 + Phenol  (cytosol)
   Genes: WP_000934942.1 or A1W9_RS02385

2. 4-Nitrophenyl phosphate phosphohydrolase, EC 3.1.3.1, 3.1.3.2, 3.1.3.41
   4-nitrophenyl phosphate(2-) + H2O -> H+ + phosphate + 4-Hydroxynitrobenzene, p-Nitrophenol  (cytosol)
   Genes: (WP_001295821.1 or A1W9_RS22150) or WP_000114251.1

3. ATP:anthranilate N-adenylyltransferase
   anthranilate + ATP <-> N-Adenylylanthranilate + Diphosphate  (cytosol)
   Genes: A1W9_RS00175

4. Acylamide aminohydrolase, EC 3.5.1.4
   Benzamide + H2O -> benzoate + Ammonium  (cytosol)
   Genes: A1W9_RS22975

Genes: WP_000934942.1, A1W9_RS02385, WP_001295821.1, A1W9_RS22150, WP_000114251.1, A1W9_RS00175, A1W9_RS22975

Subsystem: Aminobenzoate degradation